One subsystem of P3_B12 (Mvgnu/glyclact), a genome-scale metabolic model of an organism or community that the file does not name: 15 reactions.
The model file names no subsystems; reactions are grouped by the subsystem or pathway that their identifiers have in BiGG, VMH, KEGG or MetaCyc, so a group may be only a fragment of its pathway.

1. 1,4-alpha-D-glucan transport via diffusion (extracellular to periplasm) irreversible, EC 2.4.1.161
   1,4-alpha-D-glucan [extracellular space] -> 1,4-alpha-D-glucan [periplasm]

2. 2 5 diketo D gluconate transport via diffusion  extracellular to periplasm
   2,5-diketo-D-gluconate [extracellular space] <-> 2,5-diketo-D-gluconate [periplasm]

3. Ai2 transport, outer membrane
   (2R,4S)-2-methyl-2,3,3,4-tetrahydroxytetrahydrofuran [extracellular space] <-> (2R,4S)-2-methyl-2,3,3,4-tetrahydroxytetrahydrofuran [periplasm]

4. Arsenate transporter (extracellular to periplasm)
   Arsenate [extracellular space] <-> Arsenate [periplasm]

5. Catechol transport via diffusion  extracellular to periplasm
   Catechol [extracellular space] <-> Catechol [periplasm]

6. Cellulose export system
   Cellulose (n=4 repeating units) [periplasm] -> Cellulose (n=4 repeating units) [extracellular space]

7. CHOLS LPAREN ex RPAREN
   Choline sulfate [extracellular space] <-> Choline sulfate [periplasm]

8. FAD transport, outer membrane
   FAD [periplasm] <-> FAD [extracellular space]

9. Fe-enterobactin transport via ton system (extracellular)
   Fe-enterobactin [extracellular space] + H+ [periplasm] -> Fe-enterobactin [periplasm] + H+ [cytosol]

10. FMN transport, outer membrane
   FMN C17H19N4O9P [periplasm] <-> FMN C17H19N4O9P [extracellular space]

11. Bicarbonate transport via diffusion (extracellular to periplasm)
   Bicarbonate [extracellular space] <-> Bicarbonate [periplasm]

12. L-cysteate transport via ABC system  (extracellular to periplasm)
   L-Cysteate [extracellular space] <-> L-Cysteate [periplasm]

13. P xylene  outer membrane porin transport
   P-methyltoluene [extracellular space] <-> P-methyltoluene [periplasm]

14. Salmochelin S4 Fe III transport via ton system extracellular
   H+ [periplasm] + Salmochelin-S4-Fe-III [extracellular space] -> H+ [cytosol] + Salmochelin-S4-Fe-III [periplasm]

15. Trinitrotoluene transport via diffusion  extracellular to periplasm  irreversible
   2 4 6 Trinitrotoluene [extracellular space] -> 2 4 6 Trinitrotoluene [periplasm]

Subsystem: Transport, Outer Membrane